AGORA2 Dorea formicigenerans ATCC 27755: Glycine, serine, alanine, and threonine metabolism
Organism: Dorea formicigenerans ATCC 27755
17 reactions and 25 genes.

1. aspartate kinase, irreversible (ASPKi)
   L-aspartate + ATP → 4-Phospho-L-aspartate + ADP  (cytosol)
   Genes: 411461.4.1429.peg or 411461.4.620.peg

2. aspartate-semialdehyde dehydrogenase (ASAD), EC 1.2.1.11
   L-Aspartate 4-semialdehyde + NADP+ + phosphate ⇌ 4-Phospho-L-aspartate + H+ + NADPH  (cytosol)
   Genes: 411461.4.1506_2.peg

3. choline dehydrogenase (CHOLD), EC 1.1.1.-, 1.1.1.1
   Choline + NAD+ → betaine aldehyde + H+ + NADH  (cytosol)
   Genes: g.1356.peg.534

4. homoserine dehydrogenase (NADH) (HSDx), EC 1.1.1.3
   L-homoserine + NAD+ ⇌ L-Aspartate 4-semialdehyde + H+ + NADH  (cytosol)
   Genes: 411461.4.621.peg or 411461.4.755.peg

5. homoserine dehydrogenase (NADPH) (HSDy), EC 1.1.1.3
   L-homoserine + NADP+ ⇌ L-Aspartate 4-semialdehyde + H+ + NADPH  (cytosol)
   Genes: 411461.4.621.peg or 411461.4.755.peg

6. homoserine kinase (HSK), EC 2.7.1.39
   ATP + L-homoserine → ADP + H+ + O-phosphonato-L-homoserine(2-)  (cytosol)
   Genes: 411461.4.peg.1873

7. Threonine Synthase (THRS), EC 4.2.3.1
   H2O + O-phosphonato-L-homoserine(2-) → phosphate + L-threonine  (cytosol)
   Genes: 411461.4.2136.peg

8. Threonine aldolase (THRAi)
   L-threonine → Acetaldehyde + Glycine  (cytosol)
   Genes: 411461.4.1100.peg

9. glycine-cleavage complex (GCCa), EC 1.4.4.2
   Glycine + H+ + Lipoylprotein → S-Aminomethyldihydrolipoylprotein + CO2  (cytosol)
   Genes: (g.1356.peg.1681 or g.1356.peg.1534) or (g.1356.peg.1333 or g.1356.peg.1988)

10. glycine cleavage complex (GCCb), EC 2.1.2.10
   S-Aminomethyldihydrolipoylprotein + 5,6,7,8-Tetrahydrofolate → Dihydrolipolprotein + 5,10-Methylenetetrahydrofolate + Ammonium  (cytosol)
   Genes: (g.1356.peg.1518 and g.1356.peg.1590) or g.1356.peg.1233

11. glycine-cleavage complex (GCCc), EC 1.8.1.4
   Dihydrolipolprotein + NAD+ → H+ + Lipoylprotein + NADH  (cytosol)
   Genes: g.1356.peg.1054 or (g.1356.peg.1590 and unknown gene) or ((g.1356.peg.1681 or g.1356.peg.1534) and (g.1356.peg.1333 or g.1356.peg.1988) and g.1356.peg.1590)

12. L-Threonine Deaminase (THRD_L), EC 4.3.1.19
   L-threonine → 2-Oxobutanoate + Ammonium  (cytosol)
   Genes: 411461.4.1335_2.peg

13. 3-Phospho-D-glycerateNAD+ 2-oxidoreductase (PGCDr), EC 1.1.1.95
   3-Phospho-D-glycerate + NAD+ ⇌ 3-phosphonatooxypyruvate(3-) + H+ + NADH  (cytosol)
   Genes: 411461.4.peg.377 or 411461.4.peg.532

14. Phosphoserine Transaminase (PSERT), EC 2.6.1.52
   3-phosphonatooxypyruvate(3-) + L-glutamate → 2-Oxoglutarate + O-Phospho-L-serine  (cytosol)
   Genes: 411461.4.533_2.peg

15. Phosphoserine Phosphatase (L-Serine) (PSP_L), EC 3.1.3.3
   H2O + O-Phospho-L-serine → phosphate + L-serine  (cytosol)
   Genes: 411461.4.1873_4.peg

16. glycine hydroxymethyltransferase (GHMT2)
   L-serine + 5,6,7,8-Tetrahydrofolate → Glycine + H2O + 5,10-Methylenetetrahydrofolate  (cytosol)
   Genes: 411461.4.1950.peg or 411461.4.804.peg

17. serine-pyruvate aminotransferase (SPTc), EC 2.6.1.51
   Pyruvate + L-serine ⇌ L-alanine + 3-hydroxypyruvate  (cytosol)
   Genes: g.1356.peg.1165 and g.1356.peg.1165